One subsystem of Fischerella-sp-NIES-3754 (paromita98/RECONSTRUCTION-OF-GENOME-SCALE-METABOLIC-MODEL), a genome-scale metabolic model of an organism or community that the file does not name: 4 reactions.

1. ATP:cob(I)yrinic acid-a,c-diamide Cobeta-adenosyltransferase, EC 2.5.1.17
   ATP + Cob(I)yrinate diamide ⇌ Triphosphate + Adenosyl cobyrinate diamide  (cytosol)

2. ATP:cobinamide Cobeta-adenosyltransferase, EC 2.5.1.17
   ATP + Cobinamide ⇌ Triphosphate + Adenosyl cobinamide  (cytosol)

3. ATP:cob(I)alamin Co-beta-adenosyltransferase, EC 2.5.1.17
   ATP + Cbl ⇌ Triphosphate + Calomide  (cytosol)

4. cob(I)alamin adenosyltransferase, EC 2.5.1.17
   H2O + ATP + Cbl → PPi + Phosphate + H+ + Calomide  (cytosol)

Subsystem: cobalamin salvage (eukaryotic)